AGORA 1.03 Capnocytophaga granulosa ATCC 51502, a genome-scale metabolic model of Capnocytophaga granulosa ATCC 51502: subsystems with one or two reactions

- 4-hydroxybenzoate + proton ⇌ carbon dioxide + Phenol in the cytosol. 4 hydroxybenzoate carboxy lyase phenol forming, encoded by g.32240.CDS.2384.
- 4-nitrophenyl phosphate(2-) + Water → proton + hydrogenphosphate + 4-Hydroxynitrobenzene, p-Nitrophenol in the cytosol. 4-Nitrophenyl phosphate phosphohydrolase, encoded by g.32240.CDS.712.
Subsystem: Aminobenzoate degradation

- 4-Aminobutanal + Water + Nicotinamide adenine dinucleotide → 4-Aminobutanoate + 2 proton + Nicotinamide adenine dinucleotide - reduced in the cytosol. Aminobutyraldehyde Dehydrogenase (EC 1.2.1.-, 1.2.1.19, 1.2.1.3), encoded by g.32240.CDS.196.
- L-aspartate(1-) + proton → beta-alanine + carbon dioxide in the cytosol. Aspartate 1-Decarboxylase (EC 4.1.1.11, 4.1.1.15), encoded by 641143.3.peg.2093.
Subsystem: beta-Alanine metabolism

- acyl carrier protein + Acetyl-CoA ⇌ Acetyl-ACP + Coenzyme A in the cytosol. Acetyl Coenzyme A Acp Transacylase (EC 2.3.1.-, 2.3.1.179, 2.3.1.180), encoded by (g.32240.CDS.2373 or g.32240.CDS.2282 or g.32240.CDS.1071 or g.32240.CDS.1657) and (g.32240.CDS.443 or g.32240.CDS.991 or g.32240.CDS.2365).
- acyl carrier protein + Malonyl-CoA ⇌ Coenzyme A + Malonyl-[acyl-carrier protein] in the cytosol. Malonyl Coenzyme A-Acp Transacylase (EC 2.3.1.-, 2.3.1.0, 2.3.1.39), encoded by g.32240.CDS.716.
Subsystem: Fatty acid oxidation

- Dimethylallyl diphosphate + Isopentenyl diphosphate → Geranyl diphosphate + Diphosphate in the cytosol. Dimethylallyltranstransferase (EC 2.5.1.1), encoded by (g.32240.CDS.1292 or g.32240.CDS.477) and unknown genes.
- Geranyl diphosphate + Isopentenyl diphosphate → Farnesyl diphosphate + Diphosphate in the cytosol. Geranyltranstransferase (EC 2.5.1.10), encoded by (g.32240.CDS.477 or g.32240.CDS.1292) and unknown genes.
Subsystem: Cholesterol metabolism

- dTTP + D-Glucose 1-phosphate + proton → dTDP-glucose(2-) + Diphosphate in the cytosol. Glucose-1-Phosphate Thymidylyltransferase (EC 2.7.7.24), encoded by g.32240.CDS.954 or g.32240.CDS.1215.
- dTDP-glucose(2-) → dTDP-4-dehydro-6-deoxy-alpha-D-glucose(2-) + Water in the cytosol. DTDPglucose 4, 6-Dehydratase (EC 4.2.1.46), encoded by g.32240.CDS.1689.
Subsystem: Nucleotide sugar metabolism

- D-Galactarate → 5-Dehydro-4-deoxy-D-glucarate + Water in the cytosol. galactarate dehydratase (EC 4.2.1.42), encoded by g.32240.CDS.1689.
Subsystem: Ascorbate and aldarate metabolism

- L-Glutamyl-tRNA(Glu) + proton + Nicotinamide adenine dinucleotide phosphate - reduced → L-Glutamate 1-semialdehyde + Nicotinamide adenine dinucleotide phosphate + tRNA (Glu) in the cytosol. glutamyl-tRNA reductase (EC 1.2.1.70), encoded by g.32240.CDS.290.
- ATP + L-glutamate(1-) + tRNA (Glu) → AMP + L-Glutamyl-tRNA(Glu) + Diphosphate in the cytosol. Glutamyl-tRNA synthetase (EC 6.1.1, 6.1.1.17, 6.1.1.24), encoded by g.32240.CDS.855.
Subsystem: tRNA Charging

- carbon dioxide + Water ⇌ proton + Bicarbonate in the cytosol. Carboxylic Acid Dissociation, encoded by g.32240.CDS.1512.
- Water + triphosphate(5-) → proton + hydrogenphosphate + Diphosphate in the cytosol. Inorganic Triphosphatase (EC 3.6.1.25), no gene assigned.
Subsystem: Miscellaneous

- Water + Isochorismate → 2,3-Dihydro-2,3-dihydroxybenzoate + pyruvate in the cytosol. isochorismatase (EC 3.3.2.1), encoded by g.32240.CDS.154.
Subsystem: Biosynthesis of siderophore group nonribosomal peptides

- GT1b + Water → N-acetylneuraminate + GD1b in the cytosol. Sialidase, Cytosol (Neu2), encoded by g.32240.CDS.1651.
Subsystem: O-Glycan degradation

- Water + Raffinose → D-Fructose + Melibiose in the cytosol. raffinose hydrolyzing enzyme (EC 3.2.1.26), encoded by g.32240.CDS.2155.
- Water + Sucrose → D-Fructose + D-glucose in the cytosol. sucrose hydrolyzing enzyme (EC 2.4.1.10, 2.4.1.4, 2.4.1.9), no gene assigned.
Subsystem: Plant polysaccharide degradation

- Water + Se-Adenosylselenohomocysteine → Adenosine + Selenohomocysteine in the cytosol. Se-Adenosylselenohomocysteine Hydrolase (EC 3.3.1.1), encoded by g.32240.CDS.154.
- Selenohomocysteine + L-serine → Water + Selenocystathionine in the cytosol. Selanocystathionine Beta-Synthase (EC 4.2.1.22), encoded by g.32240.CDS.1791.
Subsystem: Selenoamino acid metabolism

- 2 proton + 2 superoxide → Hydrogen peroxide + O2 in the cytosol. Superoxide Dismutase (EC 1.15.1.1), encoded by g.32240.CDS.2348 or g.32240.CDS.1793.
- Hydrogen peroxide + Reduced thioredoxin → 2 Water + Oxidized thioredoxin in the cytosol. hydrogen peroxide reductase (thioredoxin) (EC 1.11.1.15, 1.11.1.16), encoded by g.32240.CDS.1334 or g.32240.CDS.349 or g.32240.CDS.1792.
Subsystem: ROS detoxification